# Cardiolipin Biosynthesis CL(15:0/a-17:0/21:0/21:0) (SMP0222678, PW224371)

Organism: Homo sapiens
Category: Metabolite Pathway / Metabolic

## Summary
Cardiolipin (CL) is an important component of the inner mitochondrial membrane where it constitutes about 20% of the total lipid composition. It is essential for the optimal function of numerous enzymes that are involved in mitochondrial energy metabolism (Wikipedia). Cardiolipin biosynthesis occurs mainly in the mitochondria, but there also exists an alternative synthesis route for CDP-diacylglycerol that takes place in the endoplasmic reticulum. This second route may supplement this pathway. All membrane-localized enzymes are coloured dark green in the image. First, dihydroxyacetone phosphate (or glycerone phosphate) from glycolysis is used by the cytosolic enzyme glycerol-3-phosphate dehydrogenase [NAD(+)] to synthesize sn-glycerol 3-phosphate. Second, the mitochondrial outer membrane enzyme glycerol-3-phosphate acyltransferase esterifies an acyl-group to the sn-1 position of sn-glycerol 3-phosphate to form 1-acyl-sn-glycerol 3-phosphate (lysophosphatidic acid or LPA). Third, the enzyme 1-acyl-sn-glycerol-3-phosphate acyltransferase converts LPA into phosphatidic acid (PA or 1,2-diacyl-sn-glycerol 3-phosphate) by esterifying an acyl-group to the sn-2 position of the glycerol backbone. PA is then transferred to the inner mitochondrial membrane to continue cardiolipin synthesis. Fourth, magnesium-dependent phosphatidate cytidylyltransferase catalyzes the conversion of PA into CDP-diacylglycerol. Fifth, CDP-diacylglycerol--glycerol-3-phosphate 3-phosphatidyltransferase synthesizes phosphatidylglycerophosphate (PGP). Sixth, phosphatidylglycerophosphatase and protein-tyrosine phosphatase dephosphorylates PGP to form phosphatidylglycerol (PG). Last, cardiolipin synthase catalyzes the synthesis of cardiolipin by transferring a phosphatidyl group from a second CDP-diacylglycerol to PG. It requires a divalent metal cation cofactor.

## Reactions among these elements
1. Dihydroxyacetone phosphate + NADH => Glycerol 3-phosphate + NAD; enzyme: Glycerol-3-phosphate dehydrogenase [NAD(+)], cytoplasmic (GPD1)
2. CDP-DG(15:0/15:0) + Glycerol 3-phosphate => PGP(15:0/15:0) + Cytidine monophosphate; enzyme: CDP-diacylglycerol--glycerol-3-phosphate 3-phosphatidyltransferase, mitochondrial

## Proteins
Glycerol-3-phosphate dehydrogenase [NAD(+)], cytoplasmic (GPD1, P21695); 1-Acyl-sn-glycerol-3-phosphate acyltransferase epsilon (AGPAT5, Q9NUQ2); Phosphatidate cytidylyltransferase 2 (CDS2, O95674); CDP-diacylglycerol--glycerol-3-phosphate 3-phosphatidyltransferase, mitochondrial (PGS1, Q32NB8); Phosphatidylglycerophosphatase and protein-tyrosine phosphatase 1 (PTPMT1, Q8WUK0); Cardiolipin synthase (CRLS1, Q9UJA2); Glycerol-3-phosphate acyltransferase

## Genes in the diagram
GPAM

## Metabolites
CDP-DG(15:0/15:0); Coenzyme A; Cytidine monophosphate; Cytidine triphosphate; Dihydroxyacetone phosphate; Glycerol 3-phosphate; Hydrogen Ion; LysoPA(15:0/0:0); NAD; NADH; Oleoyl-CoA; PA(15:0/15:0); PG(16:0/16:0); PGP(15:0/15:0); Phosphate; Pyrophosphate; Tetradecanoyl-CoA ; Water

## References
PMID 16678169, PMID 21173190, PMID 22409430, PMID 18238778, PMID 24549054, PMID 7772607, PMID 14702039, PMID 17974005